A KEGG organism pathway
Organism: Streptococcus suis T15 (Prokaryotes > Bacteria > Bacilli > Streptococcus)
Genes are placed on KEGG's reference pathway by orthology. The organism may not use every step.

[Reaction sequence 1]
Step 1: Oxaloacetate + Acetyl-CoA <=> Citrate. Citrate + CoA <=> Acetyl-CoA + H2O + Oxaloacetate (R00351, EC 2.3.3.5). Catalysed by 2-methylcitrate synthase: gltA (T15_0754).
Step 2: Citrate <=> Isocitrate. Citrate <=> cis-Aconitate + H2O (R01325, EC 4.2.1.3). Catalysed by aconitate hydratase A / 2-methylisocitrate dehydratase: acnA (T15_0753). Then: Isocitrate <=> cis-Aconitate + H2O (R01900, EC 4.2.1.3). Catalysed by aconitate hydratase A / 2-methylisocitrate dehydratase: acnA. Alternatively: Citrate <=> Isocitrate (R01324, EC 4.2.1.3). Catalysed by aconitate hydratase A / 2-methylisocitrate dehydratase: acnA.
Step 3: Isocitrate => 2-Oxoglutarate. Isocitrate + NADP+ <=> Oxalosuccinate + NADPH + H+ (R01899, EC 1.1.1.42). Catalysed by isocitrate dehydrogenase: icd (T15_0755). Then: Oxalosuccinate <=> 2-Oxoglutarate + CO2 (R00268, EC 1.1.1.42). Catalysed by isocitrate dehydrogenase: icd. Alternatively: Isocitrate + NADP+ <=> 2-Oxoglutarate + CO2 + NADPH + H+ (R00267, EC 1.1.1.42). Catalysed by isocitrate dehydrogenase: icd.

[Reaction sequence 2]
Step 1: Pyruvate + Thiamin diphosphate => 2-(alpha-Hydroxyethyl)thiamine diphosphate. Pyruvate + Thiamin diphosphate <=> 2-(alpha-Hydroxyethyl)thiamine diphosphate + CO2 (R00014, EC 1.2.4.1). Catalysed by pyruvate dehydrogenase E1 component subunit alpha: pdhA (T15_1899); pyruvate dehydrogenase E1 component subunit beta: pdhB (T15_1898).
Step 2: 2-(alpha-Hydroxyethyl)thiamine diphosphate + Enzyme N6-(lipoyl)lysine <=> [Dihydrolipoyllysine-residue acetyltransferase] S-acetyldihydrolipoyllysine + Thiamin diphosphate (R03270, EC 1.2.4.1). Catalysed by pyruvate dehydrogenase E1 component subunit alpha: pdhA; pyruvate dehydrogenase E1 component subunit beta: pdhB.
Step 3: [Dihydrolipoyllysine-residue acetyltransferase] S-acetyldihydrolipoyllysine <=> Acetyl-CoA + Enzyme N6-(dihydrolipoyl)lysine. Acetyl-CoA + Enzyme N6-(dihydrolipoyl)lysine <=> CoA + [Dihydrolipoyllysine-residue acetyltransferase] S-acetyldihydrolipoyllysine (R02569, EC 2.3.1.12). Catalysed by pyruvate dehydrogenase E2 component (dihydrolipoyllysine-residue acetyltransferase): aceF (T15_1897).
- Alternative to steps 1-3: Pyruvate => Acetyl-CoA. Pyruvate + CoA + NAD+ <=> Acetyl-CoA + CO2 + NADH + H+ (R00209, EC 1.2.1.104). Catalysed by pyruvate dehydrogenase E1 component subunit alpha: pdhA; pyruvate dehydrogenase E1 component subunit beta: pdhB; dihydrolipoyl dehydrogenase: lpd (T15_1896); pyruvate dehydrogenase E2 component (dihydrolipoyllysine-residue acetyltransferase): aceF.
Step 4: Enzyme N6-(dihydrolipoyl)lysine <=> Enzyme N6-(lipoyl)lysine. Enzyme N6-(dihydrolipoyl)lysine + NAD+ <=> Enzyme N6-(lipoyl)lysine + NADH + H+ (R07618, EC 1.8.1.4). Catalysed by dihydrolipoyl dehydrogenase: lpd.

[Compounds on the reference map, across all species]
Pyruvate; Acetyl-CoA; 2-Oxoglutarate; Oxaloacetate; Succinate; Thiamin diphosphate; Phosphoenolpyruvate; Succinyl-CoA; Fumarate; (S)-Malate; Citrate; Isocitrate; cis-Aconitate; 2-(alpha-Hydroxyethyl)thiamine diphosphate; Oxalosuccinate; 3-Carboxy-1-hydroxypropyl-ThPP; Enzyme N6-(lipoyl)lysine; Enzyme N6-(dihydrolipoyl)lysine; [Dihydrolipoyllysine-residue succinyltransferase] S-succinyldihydrolipoyllysine; [Dihydrolipoyllysine-residue acetyltransferase] S-acetyldihydrolipoyllysine

The pathway described above: Citrate cycle (TCA cycle) - Streptococcus suis T15
KEGG pathway ssui00020
Class: Metabolism > Carbohydrate metabolism

The citrate cycle (TCA cycle, Krebs cycle) is an important aerobic pathway for the final steps of the oxidation of carbohydrates and fatty acids. The cycle starts with acetyl-CoA, the activated form of acetate, derived from glycolysis and pyruvate oxidation for carbohydrates and from beta oxidation of fatty acids. The two-carbon acetyl group in acetyl-CoA is transferred to the four-carbon compound of oxaloacetate to form the six-carbon compound of citrate. In a series of reactions two carbons in citrate are oxidized to CO2 and the reaction pathway supplies NADH for use in the oxidative phosphorylation and other metabolic processes. The pathway also supplies important precursor metabolites including 2-oxoglutarate. At the end of the cycle the remaining four-carbon part is transformed back to oxaloacetate. According to the genome sequence data, many organisms seem to lack genes for the full cycle, but contain genes for specific segments.

[Modules complete in this genome]
- Citrate cycle, first carbon oxidation, oxaloacetate => 2-oxoglutarate (M00010)
- Pyruvate oxidation, pyruvate => acetyl-CoA (M00307)

[Related pathways]
- Glycolysis / Gluconeogenesis; Ascorbate and aldarate metabolism; Fatty acid biosynthesis; Fatty acid degradation; Oxidative phosphorylation; Arginine biosynthesis; Alanine, aspartate and glutamate metabolism; Valine, leucine and isoleucine degradation; Tyrosine metabolism; D-Amino acid metabolism; Glyoxylate and dicarboxylate metabolism
